GLUTATHIONE METABOLISM in an organism or community that the file does not name
Subsystem of AUG25_reduced_model_CF_ZeLa_P6_Bio17 (LewisLabUCSD/iCHO3K), a genome-scale metabolic model of an organism or community that the file does not name. It holds 12 reactions and 15 genes.

reaction | equation | compartment | EC | gene rule | PMID
PRSDO: persulfide dioxygenase | h2o + o2 + s-sulfanylglutathione → H+ + reduced glutathione + sulfurous acid | mitochondrion | - | Ethe1 | -
GTHP_CAT_m: glutathione peroxidase and catalase, mitochondria | 2 reduced glutathione + 3 hydrogen peroxide → 4 h2o + o2 + oxidized glutathione | mitochondrion | - | Gpx4 | -
r0022: glutathione:NAD+ oxidoreductase Glutamate metabolism EC:1.8.1.7 | NAD+ + 2 reduced glutathione ⇌ H+ + NADH + oxidized glutathione | mitochondrion | - | Gsr | -
GTHPm: glutathione peroxidase, mitochondria | 2 reduced glutathione + hydrogen peroxide → 2 h2o + oxidized glutathione | mitochondrion | 1.11.1.9 | Gpx4 or Prdx3 or Gpx1 | -
GTHPe: glutathione peroxidase (e) | hydrogen peroxide + 2 reduced glutathione → 2 h2o + oxidized glutathione | extracellular space | 1.11.1.9 | Gpx3 or Gpx6 or Gpx7 or Gpx2 or Gpx1 | -
GLUCYS: Gamma-glutamylcysteine synthetase | atp c10h12n5o13p3 + l-glutamate(1-) + l-cysteine → H+ + phosphate + adp c10h12n5o10p2 + gamma-l-glutamyl-l-cysteine | cytosol | 6.3.2.2 | Gclc and Gclm | -
GTHS: glutathione synthetase | atp c10h12n5o13p3 + glycine + gamma-l-glutamyl-l-cysteine → H+ + reduced glutathione + phosphate + adp c10h12n5o10p2 | cytosol | 6.3.2.3 | Gss | -
GTHP: glutathione peroxidase | hydrogen peroxide + 2 reduced glutathione → 2 h2o + oxidized glutathione | cytosol | - | Gpx2 or Gpx1 or Gpx4 or Gpx7 | -
r0021: glutathione:NAD+ oxidoreductase Glutamate metabolism EC:1.8.1.7 | NAD+ + 2 reduced glutathione ⇌ H+ + NADH + oxidized glutathione | cytosol | - | Gsr | -
GTHP_CAT: glutathione peroxidase and catalase | 3 hydrogen peroxide + 2 reduced glutathione → 4 h2o + o2 + oxidized glutathione | cytosol | - | Gpx2 or Gpx1 or Gpx4 or Gpx7 or Cat | -
r0568: (5-L-Glutamyl)-L-amino-acid 5-glutamyltransferase (cyclizing) | gamma-l-glutamyl-l-cysteine → l-cysteine + 5-oxoproline | cytosol | 2.3.2.4 | Ggct | -
OPAHir: 5-Oxoproline amidohydrolase (ATP-hydrolysing) (ir) | atp c10h12n5o13p3 + 2 h2o + 5-oxoproline → H+ + l-glutamate(1-) + phosphate + adp c10h12n5o10p2 | cytosol | - | Oplah | -